Lactobacillus lindneri strain TMW 1.1993 (Tjmoutinho/Lactobacillus): genome-scale metabolic model of Fructilactobacillus lindneri
File 53444.22.xml in the GitHub repository Tjmoutinho/Lactobacillus.

The model has 910 reactions, 1014 metabolites and 400 genes. Metabolites by compartment: cytosol 935, extracellular 79.
The model file names no subsystems; reactions are grouped by the subsystem or pathway that their identifiers have in BiGG, VMH, KEGG or MetaCyc, so a group may be only a fragment of its pathway.

Subsystems (reactions, genes):
- Reactions with no subsystem: 255, 181
- Transport: 84, 41
- Exchange and demand reactions: 80, 0
- Purine metabolism: 43, 36
- Pyrimidine metabolism: 39, 34
- Porphyrin and chlorophyll metabolism: 25, 3
- Fatty acid biosynthesis: 18, 4
- Glycolysis / Gluconeogenesis: 17, 22
- Fatty acid elongation: 13, 3
- Pentose phosphate pathway: 13, 16
- Ubiquinone and other terpenoid-quinone biosynthesis: 13, 11
- Pantothenate and CoA biosynthesis: 11, 8
- Alanine, aspartate and glutamate metabolism: 11, 11
- Arginine and proline metabolism: 11, 7
- One carbon pool by folate: 11, 7
- Phenylalanine, tyrosine and tryptophan biosynthesis: 11, 10
- Glycine, serine and threonine metabolism: 10, 11
- Terpenoid backbone biosynthesis: 9, 9
- Pentose and glucuronate interconversions: 8, 8
- Pyruvate metabolism: 8, 12
- Amino sugar and nucleotide sugar metabolism: 8, 7
- Nicotinate and nicotinamide metabolism: 8, 7
- Peptidoglycan biosynthesis: 7, 4
- Lysine biosynthesis: 7, 4
- Naphthalene degradation: 7, 4
- Propanoate metabolism: 6, 6
- Galactose metabolism: 6, 4
- Primary bile acid biosynthesis: 6, 4
- Cysteine and methionine metabolism: 6, 6
- Glycerophospholipid metabolism: 6, 4
- Thiamine metabolism: 6, 6
- Anthocyanin biosynthesis: 6, 1
- Folate biosynthesis: 5, 3
- Valine, leucine and isoleucine degradation: 5, 4
- Glutathione metabolism: 4, 3
- Riboflavin metabolism: 4, 2
- Atrazine degradation: 4, 2
- Geraniol degradation: 4, 3
- Retinol metabolism: 4, 4
- alpha-Linolenic acid metabolism: 3, 2
- Citrate cycle (TCA cycle): 3, 4
- Fatty Acid Degradation: 3, 6
- Starch and sucrose metabolism: 3, 4
- Butanoate metabolism: 3, 2
- Drug metabolism - cytochrome P450: 3, 3
- Histidine metabolism: 3, 3
- Fructose and mannose metabolism: 3, 4
- Glyoxylate and dicarboxylate metabolism: 3, 5
- Tryptophan metabolism: 3, 2
- D-Glutamine and D-glutamate metabolism: 3, 3
- Benzoate degradation: 2, 4
- Limonene and pinene degradation: 2, 1
- Methane metabolism: 2, 3
- Vitamin B6 metabolism: 2, 1
- Taurine and hypotaurine metabolism: 2, 2
- Phenylalanine metabolism: 2, 3
- Steroid biosynthesis: 2, 1
- Ether lipid metabolism: 2, 1
- Polycyclic aromatic hydrocarbon degradation: 2, 1
- Lysine degradation: 2, 1
- Chloroalkane and chloroalkene degradation: 2, 3
- Streptomycin biosynthesis: 2, 3
- D-Alanine metabolism: 2, 2
- Carotenoid biosynthesis: 2, 2
- Glycerolipid metabolism: 2, 5
- Drug metabolism - other enzymes: 2, 2
- Tyrosine metabolism: 2, 5
- superpathway of chorismate metabolism: 2, 0
- (aminomethyl)phosphonate degradation: 1, 1
- Phosphonate and phosphinate metabolism: 1, 1
- spermine and spermidine degradation I: 1, 1
- pyruvate fermentation to opines: 1, 1
- Sphingolipid metabolism: 1, 1
- fructan biosynthesis: 1, 1
- citrate lyase activation: 1, 1
- Clavulanic acid biosynthesis: 1, 2
- acetyl-CoA fermentation to butanoate II: 1, 2
- Synthesis and degradation of ketone bodies: 1, 1
- succinoglycan biosynthesis: 1, 1
- Biotin metabolism: 1, 1
- Flavone and flavonol biosynthesis: 1, 1
- rubber biosynthesis: 1, 1
- beta-Alanine metabolism: 1, 1
- Nitrogen metabolism: 1, 1
- sophoraflavanone G biosynthesis: 1, 1
- heterolactic fermentation: 1, 1
- ATP biosynthesis: 1, 5
- Carbon fixation in photosynthetic organisms: 1, 1
- Lipopolysaccharide biosynthesis: 1, 1
- superpathway of methylglyoxal degradation: 1, 5
- aerobic respiration I (cytochrome c): 1, 1
- Toluene degradation: 1, 2
- Cyanoamino acid metabolism: 1, 1
- ophiobolin F biosynthesis: 1, 1
- Metabolism of xenobiotics by cytochrome P450: 1, 3
- Ascorbate and aldarate metabolism: 1, 1
- Glycosphingolipid biosynthesis - ganglio series: 1, 1
- L-methionine salvage from L-homocysteine: 1, 1
- L-lysine biosynthesis V: 1, 1
- Sesquiterpenoid and triterpenoid biosynthesis: 1, 1
- superpathway of cytosolic glycolysis (plants), pyruvate dehydrogenase and TCA cycle: 1, 1
- C5-Branched dibasic acid metabolism: 1, 1
- sedoheptulose bisphosphate bypass: 1, 2
- pyruvate fermentation to ethanol II: 1, 1
- pentose phosphate pathway (oxidative branch) I: 1, 1
- superpathway of pentose and pentitol degradation: 1, 1
- L-isoleucine degradation I: 1, 0
- L-leucine degradation I: 1, 0
- enterobacterial common antigen biosynthesis: 1, 0
- poly(ribitol phosphate) wall teichoic acid biosynthesis I (B. subtilis): 1, 0

Biomass reaction GramPositiveBiomass auto biomass: 41.2914 ATP + 0.00793966 NAD + 0.00793966 NADP + 0.00793966 CoA + 0.00793966 FAD + 0.00793966 Pyridoxal phosphate + 0.00793966 S-Adenosyl-L-methionine + 0.261005 L-Glutamate + 0.00793966 Heme + 0.00793966 Mn2+ + 0.409331 Glycine + 0.00793966 Zn2+ + 0.267561 L-Alanine + 0.0424026 GTP + 0.323695 L-Lysine + 0.148326 L-Aspartate + 0.00793966 GSH + 0.00793966 Sulfate + 0.193398 L-Arginine + 0.0261242 CTP + 0.261005 L-Glutamine + 0.216753 L-Serine + 0.00793966 TPP + 0.00793966 Cu2+ + 0.113498 L-Methionine + 0.0282247 UTP + 0.00793966 Ca2+ + 0.0544956 L-Tryptophan + 0.176189 L-Phenylalanine + 41.257 H+ + 0.11104 L-Tyrosine + 0.056954 L-Cysteine + 0.00793966 Tetrahydrofolate + 0.00793966 Cl- + 0.34746 L-Leucine + 0.0176721 dATP + 0.00793966 Putrescine + 0.0819482 L-Histidine + 0.161028 L-Proline + 0.148326 L-Asparagine + 0.00793966 Co2+ + 0.307716 L-Valine + 0.186842 L-Threonine + 0.00793966 Calomide + 0.00793966 10-Formyltetrahydrofolate + 0.00793966 K+ + 0.00793966 Riboflavin + 0.00920563 dGTP + 0.00793966 Mg + 0.00793966 Spermidine + 0.270429 L-Isoleucine + 0.00793966 5-Methyltetrahydrofolate + 0.00920563 dCTP + 0.0176721 TTP + 0.00793966 Siroheme + 0.00180606 Bactoprenyl diphosphate + 0.00793966 Fe2+ + 0.00793966 fe3 + 0.00180606 tcam + 0.00793966 ACP + 0.00793966 2-Demethylmenaquinone 8 + 0.00793966 Menaquinone 8 + 0.00858713 phosphatidylethanolamine dioctadecanoyl + 0.00858713 Phosphatidylglycerol dioctadecanoyl + 0.00793966 Ubiquinone-8 + 0.00180606 Peptidoglycan polymer (n subunits) + 0.00180606 glycerol teichoic acid (n=45), linked, unsubstituted + 0.00180606 glycerol teichoic acid (n=45), linked, D-ala substituted + 0.00180606 glycerol teichoic acid (n=45), linked, glucose substituted + 0.00858713 Diisoheptadecanoylphosphatidylethanolamine + 0.00858713 Dianteisoheptadecanoylphosphatidylethanolamine + 0.00858713 Diisoheptadecanoylphosphatidylglycerol + 0.00858713 Dianteisoheptadecanoylphosphatidylglycerol + 0.00180606 Stearoyllipoteichoic acid (n=24), linked, unsubstituted + 0.00180606 Isoheptadecanoyllipoteichoic acid (n=24), linked, unsubstituted + 0.00180606 Anteisoheptadecanoyllipoteichoic acid (n=24), linked, unsubstituted + 0.00180606 Stearoyllipoteichoic acid (n=24), linked, glucose substituted + 0.00180606 Isoheptadecanoyllipoteichoic acid (n=24), linked, glucose substituted + 0.00180606 Anteisoheptadecanoyllipoteichoic acid (n=24), linked, glucose substituted + 0.00180606 Stearoyllipoteichoic acid (n=24), linked, N-acetyl-D-glucosamine + 0.00180606 Isoheptadecanoyllipoteichoic acid (n=24), linked, N-acetyl-D-glucosamine + 0.00180606 Anteisoheptadecanoyllipoteichoic acid (n=24), linked, N-acetyl-D-glucosamine + 0.00180606 Stearoyllipoteichoic acid (n=24), linked, D-alanine substituted + 0.00180606 Isoheptadecanoyllipoteichoic acid (n=24), linked, D-alanine substituted + 0.00180606 Anteisoheptadecanoyllipoteichoic acid (n=24), linked, D-alanine substituted + 0.00858713 Stearoylcardiolipin (B. subtilis) + 0.00858713 Isoheptadecanoylcardiolipin (B. subtilis) + 0.00858713 Anteisoheptadecanoylcardiolipin (B. subtilis) + Protein biosynthesis + DNA replication + RNA transcription => 45.354 H2O + 41.257 ADP + 41.2491 Phosphate + 0.184902 PPi + 0.00793966 Dimethylbenzimidazole + 0.00793966 Cobinamide + Biomass + 0.00793966 apo-ACP + 0.00722423 Peptidoglycan polymer (n-1 subunits)